PWY-7199, PWY-7200 in Pseudomonas putida KT2440
Subsystem of Generated from BioCyc Pathway/Genome Database (SystemsBioinformatics/pub-data), a genome-scale metabolic model of Pseudomonas putida KT2440. It holds 12 reactions.

- 2'-deoxycytidine + dITP → dIDP + dCMP + H+ in the CCO-CYTOSOL. DEOXYCYTIDINE-KINASE-RXN-DEOXYCYTIDINE/DITP//DCMP/CPD0-2231/PROTON.42. (EC 2.7.1.74), no gene assigned. BIOCYC: DEOXYCYTIDINE-KINASE-RXN
- 2'-deoxycytidine + dATP → dADP + dCMP + H+ in the CCO-CYTOSOL. DEOXYCYTIDINE-KINASE-RXN-DEOXYCYTIDINE/DATP//DCMP/DADP/PROTON.37. (EC 2.7.1.74), no gene assigned. BIOCYC: DEOXYCYTIDINE-KINASE-RXN
- 2'-deoxycytidine + dCTP → dCMP + dCDP + H+ in the CCO-CYTOSOL. DEOXYCYTIDINE-KINASE-RXN-DEOXYCYTIDINE/DCTP//DCMP/DCDP/PROTON.37. (EC 2.7.1.74), no gene assigned. BIOCYC: DEOXYCYTIDINE-KINASE-RXN
- 2'-deoxycytidine + GTP → dCMP + GDP + H+ in the CCO-CYTOSOL. DEOXYCYTIDINE-KINASE-RXN-DEOXYCYTIDINE/GTP//DCMP/GDP/PROTON.35. (EC 2.7.1.74), no gene assigned. BIOCYC: DEOXYCYTIDINE-KINASE-RXN
- 2'-deoxycytidine + dUTP → dUDP + dCMP + H+ in the CCO-CYTOSOL. DEOXYCYTIDINE-KINASE-RXN-DEOXYCYTIDINE/DUTP//DCMP/DUDP/PROTON.37. (EC 2.7.1.74), no gene assigned. BIOCYC: DEOXYCYTIDINE-KINASE-RXN
- 2'-deoxycytidine + ITP → IDP + dCMP + H+ in the CCO-CYTOSOL. DEOXYCYTIDINE-KINASE-RXN-DEOXYCYTIDINE/ITP//DCMP/IDP/PROTON.35. (EC 2.7.1.74), no gene assigned. BIOCYC: DEOXYCYTIDINE-KINASE-RXN
- 2'-deoxycytidine + CTP → CDP + dCMP + H+ in the CCO-CYTOSOL. DEOXYCYTIDINE-KINASE-RXN-DEOXYCYTIDINE/CTP//DCMP/CDP/PROTON.35. (EC 2.7.1.74), no gene assigned. BIOCYC: DEOXYCYTIDINE-KINASE-RXN
- 2'-deoxycytidine + dTTP → dTDP + dCMP + H+ in the CCO-CYTOSOL. DEOXYCYTIDINE-KINASE-RXN-DEOXYCYTIDINE/TTP//DCMP/TDP/PROTON.35. (EC 2.7.1.74), no gene assigned. BIOCYC: DEOXYCYTIDINE-KINASE-RXN
- 2'-deoxycytidine + UTP → UDP + dCMP + H+ in the CCO-CYTOSOL. DEOXYCYTIDINE-KINASE-RXN-DEOXYCYTIDINE/UTP//DCMP/UDP/PROTON.35. (EC 2.7.1.74), no gene assigned. BIOCYC: DEOXYCYTIDINE-KINASE-RXN
- thymidine + ATP → dTMP + ADP + H+ in the CCO-CYTOSOL. ATP:thymidine 5'-phosphotransferase (EC 2.7.1.21, 2.7.1.145), no gene assigned. BIOCYC: THYKI-RXN
- 2'-deoxycytidine + H2O + H+ → 2'-deoxyuridine + ammonium in the CCO-CYTOSOL. Deoxycytidine aminohydrolase (EC 3.5.4.5), no gene assigned. BIOCYC: CYTIDEAM-RXN
- 2'-deoxyuridine + ATP → dUMP + ADP + H+ in the CCO-CYTOSOL. ATP:deoxyuridine 5'-phosphotransferase (EC 2.7.1.21, 2.7.1.145), no gene assigned. BIOCYC: DURIDKI-RXN